Cardiolipin Biosynthesis CL(13:0/13:0/i-19:0/20:0) (SMP0665954)

Organism: Rattus norvegicus
Category: Metabolite Pathway / Metabolic
Propagated by homology from SMP0225453

Description:
Cardiolipin (CL) is an important component of the inner mitochondrial membrane where it constitutes about 20% of the total lipid composition. It is essential for the optimal function of numerous enzymes that are involved in mitochondrial energy metabolism (Wikipedia). Cardiolipin biosynthesis occurs mainly in the mitochondria, but there also exists an alternative synthesis route for CDP-diacylglycerol that takes place in the endoplasmic reticulum. This second route may supplement this pathway. All membrane-localized enzymes are coloured dark green in the image. First, dihydroxyacetone phosphate (or glycerone phosphate) from glycolysis is used by the cytosolic enzyme glycerol-3-phosphate dehydrogenase [NAD(+)] to synthesize sn-glycerol 3-phosphate. Second, the mitochondrial outer membrane enzyme glycerol-3-phosphate acyltransferase esterifies an acyl-group to the sn-1 position of sn-glycerol 3-phosphate to form 1-acyl-sn-glycerol 3-phosphate (lysophosphatidic acid or LPA). Third, the enzyme 1-acyl-sn-glycerol-3-phosphate acyltransferase converts LPA into phosphatidic acid (PA or 1,2-diacyl-sn-glycerol 3-phosphate) by esterifying an acyl-group to the sn-2 position of the glycerol backbone. PA is then transferred to the inner mitochondrial membrane to continue cardiolipin synthesis. Fourth, magnesium-dependent phosphatidate cytidylyltransferase catalyzes the conversion of PA into CDP-diacylglycerol. Fifth, CDP-diacylglycerol--glycerol-3-phosphate 3-phosphatidyltransferase synthesizes phosphatidylglycerophosphate (PGP). Sixth, phosphatidylglycerophosphatase and protein-tyrosine phosphatase dephosphorylates PGP to form phosphatidylglycerol (PG). Last, cardiolipin synthase catalyzes the synthesis of cardiolipin by transferring a phosphatidyl group from a second CDP-diacylglycerol to PG. It requires a divalent metal cation cofactor.

References:
PMID 15057822, PMID 22673903, PMID 15489334, PMID 15632090